Pathway: Butanoate metabolism - Phocaeicola dorei HS1_L_3_B_079
KEGG pathway bdh00650
Organism: Phocaeicola dorei HS1_L_3_B_079 (Prokaryotes > Bacteria > Bacteroidota > Phocaeicola)
Derived from the reference map by orthology, which does not show that the pathway is active here.
Class: Metabolism > Carbohydrate metabolism

## Reactions
L-Glutamate => 4-Aminobutanoate. L-Glutamate <=> 4-Aminobutanoate + CO2 (R00261, EC 4.1.1.15). Catalysed by glutamate decarboxylase: GV66_20740.
Propan-2-ol <=> Acetone. Propan-2-ol + NAD+ <=> Acetone + NADH + H+ (R10703, EC 1.1.1.-). Catalysed by alcohol dehydrogenase: GV66_19445.
Succinate <=> Fumarate. Quinone + Succinate <=> Hydroquinone + Fumarate (R02164, EC 1.3.5.1). Catalysed by succinate dehydrogenase flavoprotein subunit: sdhA (GV66_05375); succinate dehydrogenase iron-sulfur subunit: GV66_05370; succinate dehydrogenase cytochrome b subunit: GV66_05380.
Pyruvate => Acetyl-CoA. Acetyl-CoA + Formate <=> CoA + Pyruvate (R00212, EC 2.3.1.54). Catalysed by formate C-acetyltransferase: GV66_15390.
Pyruvate => (S)-2-Acetolactate. (S)-2-Acetolactate + CO2 <=> 2 Pyruvate (R00226, EC 2.2.1.6). Catalysed by acetolactate synthase I/II/III large subunit: GV66_13630; acetolactate synthase I/III small subunit: GV66_13635.
Pyruvate => Acetyl-CoA. 2 Reduced ferredoxin + Acetyl-CoA + CO2 + 2 H+ <=> 2 Oxidized ferredoxin + Pyruvate + CoA (R01196, EC 1.2.7.1, 1.2.7.11). Catalysed by 2-oxoglutarate/2-oxoacid ferredoxin oxidoreductase subunit alpha: GV66_07300, GV66_12040; 2-oxoglutarate/2-oxoacid ferredoxin oxidoreductase subunit beta: GV66_07305, GV66_12030; pyruvate-ferredoxin/flavodoxin oxidoreductase: GV66_19540.
Butanoic acid <=> Butanoylphosphate. ATP + Butanoic acid <=> ADP + Butanoylphosphate (R01688, EC 2.7.2.7). Catalysed by butyrate kinase: GV66_04830.
Glutaconyl-1-CoA => Crotonoyl-CoA. Glutaconyl-1-CoA <=> Crotonoyl-CoA + CO2 (R03028, EC 1.3.8.6, 7.2.4.5). Catalysed by carboxybiotin decarboxylase: GV66_10165, GV66_12975, GV66_13655; glutaconyl-CoA/methylmalonyl-CoA decarboxylase subunit gamma: GV66_12980.
